Reactions with no subsystem in Frankia sp. (strain EuI1c) (part 1 of 7)
Subsystem of Path2Models BMID000000140209, a genome-scale metabolic model of Frankia sp. (strain EuI1c). It holds 758 reactions and 982 genes.

1. 3-methyl-2-oxobutanoate:[dihydrolipoyllysine-residue (2-methylpropanoyl)transferase] lipoyllysine 2-oxidoreductase (decarboxylating, acceptor-2-methylpropanoylating), EC 1.2.4.4
   H(+) + 3-methyl-2-oxobutanoate + Enzyme N6-(lipoyl)lysine <-> CO(2) + [Dihydrolipoyllysine-residue (2-methylpropanoyl)transferase] S-(2-methylpropanoyl)dihydrolipoyllysine  (intracellular)
   Genes: FraEuI1c_5335
   KEGG R01701

2. (S)-3-Methyl-2-oxopentanoate:[dihydrolipoyllysine-residue (2-methylpropanoyl)transferase] lipoyllysine 2-oxidoreductase (decarboxylating, acceptor-2-methylpropanoylating), EC 1.2.4.4
   H(+) + (S)-3-methyl-2-oxovalerate + Enzyme N6-(lipoyl)lysine <-> CO(2) + [Dihydrolipoyllysine-residue (2-methylpropanoyl)transferase] S-(2-methylbutanoyl)dihydrolipoyllysine  (intracellular)
   Genes: FraEuI1c_5335
   KEGG R04225

3. 4-methyl-2-oxopentanoate:[dihydrolipoyllysine-residue (2-methylpropanoyl)transferase] lipoyllysine 2-oxidoreductase (decarboxylating, acceptor-2-methylpropanoylating), EC 1.2.4.4
   H(+) + 4-methyl-2-oxopentanoate + Enzyme N6-(lipoyl)lysine <-> CO(2) + [Dihydrolipoyllysine-residue (2-methylpropanoyl)transferase] S-(3-methylbutanoyl)dihydrolipoyllysine  (intracellular)
   Genes: FraEuI1c_5335
   KEGG R01702

4. pyruvate:NAD+ 2-oxidoreductase (CoA-acetylating), EC 1.2.1.-, 1.2.1.51, 1.2.4.1, 1.8.1.4, 2.3.1.12
   CoA + pyruvate + NAD(+) <-> NADH(2-) + CO(2) + acetyl-CoA(4-)  (intracellular)
   Genes: FraEuI1c_1229 or FraEuI1c_1769 or FraEuI1c_1846 or FraEuI1c_2721 or FraEuI1c_2722 or FraEuI1c_2723 or FraEuI1c_4813 or FraEuI1c_5478 or FraEuI1c_5479 or FraEuI1c_5703 or FraEuI1c_6124 or FraEuI1c_7123 or FraEuI1c_7124 or FraEuI1c_7125
   KEGG R00209

5. Acetyl-CoA:carbon-dioxide ligase (ADP-forming), EC 6.4.1.2
   acetyl-CoA(4-) + Carboxybiotin-carboxyl-carrier protein <-> malonyl-CoA(5-) + Holo-[carboxylase]  (intracellular)
   Genes: FraEuI1c_6163 or FraEuI1c_1633 or FraEuI1c_6121
   KEGG R04386

6. biotin-carboxyl-carrier-protein:carbon-dioxide ligase (ADP-forming), EC 6.3.4.14
   ATP + bicarbonate + Holo-[carboxylase] <-> Carboxybiotin-carboxyl-carrier protein + ADP + phosphate  (intracellular)
   Genes: FraEuI1c_1633 or FraEuI1c_6121 or FraEuI1c_6163
   KEGG R04385

7. Tetrahydrosarcinapterin + Acetyl-CoA <=> 5-Methyl-H4SPT + CoA + CO, EC 2.3.1.-
   5,6,7,8-tetrahydrosarcinapterin + acetyl-CoA(4-) <-> 5-methyltetrahydrosarcinapterin(4-) + CoA + carbon monoxide(1+)  (intracellular)
   Genes: FraEuI1c_2745 or FraEuI1c_2746 or FraEuI1c_5530 or FraEuI1c_5531
   KEGG R10219

8. MNXR1304_i, EC 2.3.1.7
   (R)-carnitine + acetyl-CoA(4-) <-> O-acetylcarnitine + CoA  (intracellular)
   Genes: MetaCyc_GHN6_2610_MONOMER

9. MNXR38024_i, EC 2.3.1.189
   H(+) + CoA + mycothiol <-> acetyl-CoA(4-) + desacetylmycothiol  (intracellular)
   Genes: MetaCyc_GHN6_6402_MONOMER

10. MNXR63000_i
   H(+) + CoA + H2O + N-acetylglutaminylglutamine <-> acetyl-CoA(4-) + 2 L-glutamine zwitterion  (intracellular)

11. MNXR55828_i, EC 2.3.1.12
   (R)-dihydrolipoamide + acetyl-CoA(4-) <-> CoA + S-acetyldihydrolipoamide  (intracellular)
   Genes: MetaCyc_GHN6_1146_MONOMER

12. MNXR24111_i, EC 2.3.1.12
   CoA + a [pyruvate dehydrogenase E2 protein] N6-S-acetyldihydrolipoyl-L-lysine <-> a [pyruvate dehydrogenase E2 protein] N6-dihydrolipoyl-L-lysine + acetyl-CoA(4-)  (intracellular)
   Genes: MetaCyc_GHN6_1146_MONOMER

13. MNXR24110_i, EC 1.8.1.4
   H(+) + NADH(2-) + a [pyruvate dehydrogenase E2 protein] N6-lipoyl-L-lysine <-> a [pyruvate dehydrogenase E2 protein] N6-dihydrolipoyl-L-lysine + NAD(+)  (intracellular)

14. 2-Propyn-1-al:NAD+ oxidoreductase, EC 1.2.1.3
   H2O + prop-2-ynal + NAD(+) <-> 2 H(+) + NADH(2-) + propynoate  (intracellular)
   Genes: FraEuI1c_1410 or FraEuI1c_2436 or FraEuI1c_4431 or FraEuI1c_4957 or FraEuI1c_5500 or FraEuI1c_5996
   KEGG R02940

15. 2-Oxoglutarate dehydrogenase complex, EC 1.2.1.52, 1.2.4.2, 1.8.1.4, 2.3.1.61
   CoA + 2-oxoglutarate + NAD(+) <-> NADH(2-) + CO(2) + succinyl-CoA(5-)  (intracellular)
   Genes: FraEuI1c_0822 or FraEuI1c_1229 or FraEuI1c_1768 or FraEuI1c_1769 or FraEuI1c_6124 or FraEuI1c_6256 or FraEuI1c_6257
   KEGG R08549

16. 2-oxoglutarate:[dihydrolipoyllysine-residue succinyltransferase]-lipoyllysine 2-oxidoreductase (decarboxylating, acceptor-succinylating), EC 1.2.4.2
   2 H(+) + 2-oxoglutarate + Enzyme N6-(lipoyl)lysine <-> CO(2) + [Dihydrolipoyllysine-residue succinyltransferase] S-succinyldihydrolipoyllysine  (intracellular)
   Genes: FraEuI1c_0822 or FraEuI1c_1229 or FraEuI1c_1768 or FraEuI1c_1769 or FraEuI1c_6124 or FraEuI1c_6256 or FraEuI1c_6257
   KEGG R01700

17. R09094
   H(+) + formate <-> CO(2) + H2  (intracellular)
   Genes: FraEuI1c_6821 or MetaCyc_GHN6_4545_MONOMER
   KEGG R09094

18. RXN-13158.c, EC 1.1.1.85
   NAD(+) + (2R,3S)-3-isopropylmalate(2-) <-> NADH(2-) + CO(2) + 4-methyl-2-oxopentanoate  (intracellular)
   Genes: FraEuI1c_1023 or MetaCyc_GHN6_1040_MONOMER
   KEGG R10052

19. MNXR61998_i, EC 1.2.4.4
   H(+) + 4-methyl-2-oxopentanoate + an [apo BCAA dehydrogenase E2 protein] N6-lipoyl-L-lysine <-> a [apo BCAA dehydrogenase E2 protein] N6-S-[3-methylbutanoyl]dihydrolipoyl-L-lysine + CO(2)  (intracellular)

20. MNXR61993_i, EC 2.3.1.168
   a [apo BCAA dehydrogenase E2 protein] N6-S-[3-methylbutanoyl]dihydrolipoyl-L-lysine + CoA <-> an [apo BCAA dehydrogenase E2 protein] N6-dihydrolipoyl-L-lysine + isovaleryl-CoA  (intracellular)

21. MNXR22918_i, EC 1.8.1.4
   H(+) + NADH(2-) + an [apo BCAA dehydrogenase E2 protein] N6-lipoyl-L-lysine <-> an [apo BCAA dehydrogenase E2 protein] N6-dihydrolipoyl-L-lysine + NAD(+)  (intracellular)

22. MNXR37192_i, EC 2.3.1.168
   2-methylbutanoyl-CoA + an [apo BCAA dehydrogenase E2 protein] N6-dihydrolipoyl-L-lysine <-> [lipoamide acyltransferase] N6-S-[2-methylbutanoyl]dihydrolipoyl-L-lysine + CoA  (intracellular)

23. MNXR20554_i, EC 1.2.4.4
   (S)-3-methyl-2-oxovalerate + an [apo BCAA dehydrogenase E2 protein] N6-lipoyl-L-lysine <-> [lipoamide acyltransferase] N6-S-[2-methylbutanoyl]dihydrolipoyl-L-lysine + CO(2)  (intracellular)

24. MNXR37790_i
   a 3-oxo-petroslinoyl-[acp] + CO(2) + holo-[acyl-carrier protein] <-> a Δ4-hexadecenoyl-[acp] + a malonyl-[acp]  (intracellular)

25. MNXR36778_i, EC 2.3.1.179
   a 3-oxo-cis-vaccenoyl-[acp] + CO(2) + holo-[acyl-carrier protein] <-> a palmitoleoyl-[acp] + a malonyl-[acp]  (intracellular)

26. MNXR20971_i, EC 1.3.1.10
   H(+) + a trans-Δ3-cis-Δ9-hexadecenoyl-[acp] + NADPH <-> NADP(+) + a palmitoleoyl-[acp]  (intracellular)

27. MNXR63514_i, EC 1.14.99.-
   2 H2O + a palmitoleoyl-[acp] + an oxidized electron acceptor <-> AH2 + dioxygen + a palmitoyl-[acp]  (intracellular)

28. succinate:acceptor oxidoreductase, EC 1.3.99.1
   AH2 + fumarate(2-) <-> succinate(2-) + an oxidized electron acceptor  (intracellular)
   Genes: FraEuI1c_2076 or FraEuI1c_2077 or FraEuI1c_2078 or FraEuI1c_5794 or FraEuI1c_5795 or MetaCyc_GHN6_570_MONOMER or MetaCyc_GHN6_2105_MONOMER or MetaCyc_GHN6_3621_MONOMER or MetaCyc_GHN6_5390_MONOMER or MetaCyc_GHN6_5835_MONOMER or MetaCyc_GHN6_2104_MONOMER
   KEGG R00412

29. MNXR63676_i
   AH2 + benzoylsuccinyl-CoA <-> 2-carboxymethyl-3-hydroxyphenylpropionyl-CoA + an oxidized electron acceptor  (intracellular)
   Genes: MetaCyc_GHN6_966_MONOMER or MetaCyc_GHN6_1327_MONOMER or MetaCyc_GHN6_2115_MONOMER or MetaCyc_GHN6_2309_MONOMER or MetaCyc_GHN6_4273_MONOMER

30. MNXR62055_i, EC 1.14.-.-
   H2O + 3-demethylubiquinol-8 + an oxidized electron acceptor <-> 5-methoxy-2-methyl-3-octaprenylhydroquinone + AH2 + dioxygen  (intracellular)

31. MNXR36762_i, EC 2.1.1.201
   H(+) + 5-methoxy-2-methyl-3-octaprenylhydroquinone + S-adenosyl-L-homocysteine <-> S-adenosyl-L-methionine + 6-methoxy-2-octaprenylhydroquinone  (intracellular)

32. MNXR36761_i, EC 1.14.13.-
   H2O + NADP(+) + 6-methoxy-2-octaprenylhydroquinone <-> H(+) + 2-methoxy-6-(all-trans-octaprenyl)phenol + dioxygen + NADPH  (intracellular)

33. alkane,reduced-flavoprotein:oxygen oxidoreductase (RH-hydroxylating), EC 1.14.14.1
   H2O + an oxidized flavoprotein + a primary alcohol <-> a reduced flavoprotein + A + dioxygen  (intracellular)
   Genes: MetaCyc_GHN6_577_MONOMER or MetaCyc_GHN6_579_MONOMER or MetaCyc_GHN6_1435_MONOMER or MetaCyc_GHN6_1480_MONOMER or MetaCyc_GHN6_1486_MONOMER or MetaCyc_GHN6_1526_MONOMER or MetaCyc_GHN6_1890_MONOMER or MetaCyc_GHN6_1897_MONOMER or MetaCyc_GHN6_2029_MONOMER or MetaCyc_GHN6_2061_MONOMER or MetaCyc_GHN6_2076_MONOMER or MetaCyc_GHN6_2131_MONOMER or MetaCyc_GHN6_2202_MONOMER or MetaCyc_GHN6_2507_MONOMER or MetaCyc_GHN6_2524_MONOMER or MetaCyc_GHN6_2547_MONOMER or MetaCyc_GHN6_2573_MONOMER or MetaCyc_GHN6_2645_MONOMER or MetaCyc_GHN6_2646_MONOMER or MetaCyc_GHN6_2655_MONOMER or MetaCyc_GHN6_2656_MONOMER or MetaCyc_GHN6_2698_MONOMER or MetaCyc_GHN6_2887_MONOMER or MetaCyc_GHN6_2902_MONOMER or MetaCyc_GHN6_2949_MONOMER or MetaCyc_GHN6_3259_MONOMER or MetaCyc_GHN6_3312_MONOMER or MetaCyc_GHN6_3352_MONOMER or MetaCyc_GHN6_3365_MONOMER or MetaCyc_GHN6_3390_MONOMER or MetaCyc_GHN6_3406_MONOMER or MetaCyc_GHN6_3411_MONOMER or MetaCyc_GHN6_3435_MONOMER or MetaCyc_GHN6_3445_MONOMER or MetaCyc_GHN6_3901_MONOMER or MetaCyc_GHN6_3907_MONOMER or MetaCyc_GHN6_3973_MONOMER or MetaCyc_GHN6_3975_MONOMER or MetaCyc_GHN6_4164_MONOMER or MetaCyc_GHN6_4177_MONOMER or MetaCyc_GHN6_4212_MONOMER or MetaCyc_GHN6_4242_MONOMER or MetaCyc_GHN6_4290_MONOMER or MetaCyc_GHN6_4335_MONOMER or MetaCyc_GHN6_4397_MONOMER or MetaCyc_GHN6_4472_MONOMER or MetaCyc_GHN6_4597_MONOMER or MetaCyc_GHN6_5001_MONOMER or MetaCyc_GHN6_5120_MONOMER or MetaCyc_GHN6_5135_MONOMER or MetaCyc_GHN6_5347_MONOMER or MetaCyc_GHN6_5366_MONOMER or MetaCyc_GHN6_5373_MONOMER or MetaCyc_GHN6_5408_MONOMER or MetaCyc_GHN6_5412_MONOMER or MetaCyc_GHN6_5468_MONOMER or MetaCyc_GHN6_5477_MONOMER or MetaCyc_GHN6_5505_MONOMER or MetaCyc_GHN6_5509_MONOMER or MetaCyc_GHN6_5540_MONOMER or MetaCyc_GHN6_5571_MONOMER or MetaCyc_GHN6_5784_MONOMER or MetaCyc_GHN6_5798_MONOMER or MetaCyc_GHN6_6038_MONOMER or MetaCyc_GHN6_6041_MONOMER or MetaCyc_GHN6_6045_MONOMER or MetaCyc_GHN6_6632_MONOMER or MetaCyc_GHN6_7078_MONOMER
   KEGG R04122

34. MNXR61707_i, EC 3.2.1.40
   A + alpha-L-rhamnopyranose <-> an α L-rhamnoside + H2O  (intracellular)
   Genes: MetaCyc_GHN6_3478_MONOMER or MetaCyc_GHN6_3489_MONOMER or MetaCyc_GHN6_5687_MONOMER

35. Alkanal,reduced-FMN:oxygen oxidoreductase (1-hydroxylating, luminescing), EC 1.14.14.3
   2 H(+) + H2O + hnu + flavin mononucleotide + fatty acid anion <-> FMNH2 + aldehyde + dioxygen  (intracellular)
   Genes: MetaCyc_GHN6_1942_MONOMER or MetaCyc_GHN6_1952_MONOMER or MetaCyc_GHN6_2051_MONOMER or MetaCyc_GHN6_2559_MONOMER or MetaCyc_GHN6_2644_MONOMER or MetaCyc_GHN6_2823_MONOMER or MetaCyc_GHN6_2847_MONOMER or MetaCyc_GHN6_2888_MONOMER or MetaCyc_GHN6_3148_MONOMER or MetaCyc_GHN6_3324_MONOMER or MetaCyc_GHN6_3483_MONOMER or MetaCyc_GHN6_3872_MONOMER or MetaCyc_GHN6_3884_MONOMER or MetaCyc_GHN6_3892_MONOMER or MetaCyc_GHN6_4244_MONOMER or MetaCyc_GHN6_4256_MONOMER or MetaCyc_GHN6_4349_MONOMER or MetaCyc_GHN6_4701_MONOMER or MetaCyc_GHN6_5015_MONOMER or MetaCyc_GHN6_5440_MONOMER or MetaCyc_GHN6_5476_MONOMER or MetaCyc_GHN6_5487_MONOMER or MetaCyc_GHN6_5493_MONOMER or MetaCyc_GHN6_5788_MONOMER or MetaCyc_GHN6_5969_MONOMER or MetaCyc_GHN6_6792_MONOMER or MetaCyc_GHN6_7036_MONOMER
   KEGG R03536

36. MNXR37387_i, EC 1.1.2.8
   a primary alcohol + 2 an oxidized cytochrome c550 <-> aldehyde + 2 a reduced cytochrome c550  (intracellular)
   Genes: MetaCyc_GHN6_1909_MONOMER or MetaCyc_GHN6_1954_MONOMER or MetaCyc_GHN6_2137_MONOMER or MetaCyc_GHN6_2565_MONOMER or MetaCyc_GHN6_2940_MONOMER or MetaCyc_GHN6_3096_MONOMER or MetaCyc_GHN6_3523_MONOMER or MetaCyc_GHN6_3693_MONOMER or MetaCyc_GHN6_3934_MONOMER or MetaCyc_GHN6_4108_MONOMER or MetaCyc_GHN6_4389_MONOMER or MetaCyc_GHN6_4645_MONOMER or MetaCyc_GHN6_5087_MONOMER or MetaCyc_GHN6_5141_MONOMER or MetaCyc_GHN6_5286_MONOMER or MetaCyc_GHN6_5351_MONOMER or MetaCyc_GHN6_5420_MONOMER or MetaCyc_GHN6_6453_MONOMER or MetaCyc_GHN6_6501_MONOMER or MetaCyc_GHN6_6530_MONOMER or MetaCyc_GHN6_7125_MONOMER

37. alcohol:azurin oxidoreductase, EC 1.1.9.1
   a primary alcohol + an oxidized azurin <-> aldehyde + a reduced azurin  (intracellular)
   Genes: MetaCyc_GHN6_1909_MONOMER or MetaCyc_GHN6_1954_MONOMER or MetaCyc_GHN6_2137_MONOMER or MetaCyc_GHN6_2565_MONOMER or MetaCyc_GHN6_2940_MONOMER or MetaCyc_GHN6_3096_MONOMER or MetaCyc_GHN6_3523_MONOMER or MetaCyc_GHN6_3693_MONOMER or MetaCyc_GHN6_3934_MONOMER or MetaCyc_GHN6_4108_MONOMER or MetaCyc_GHN6_4389_MONOMER or MetaCyc_GHN6_4645_MONOMER or MetaCyc_GHN6_5087_MONOMER or MetaCyc_GHN6_5141_MONOMER or MetaCyc_GHN6_5286_MONOMER or MetaCyc_GHN6_5351_MONOMER or MetaCyc_GHN6_5420_MONOMER or MetaCyc_GHN6_6453_MONOMER or MetaCyc_GHN6_6501_MONOMER or MetaCyc_GHN6_6530_MONOMER or MetaCyc_GHN6_7125_MONOMER
   KEGG R09480

38. MNXR37386_i, EC 1.1.2.7
   2 an oxidized cytochrome cL + a primary alcohol <-> 2 a reduced cytochrome cL + aldehyde  (intracellular)
   Genes: MetaCyc_GHN6_1909_MONOMER or MetaCyc_GHN6_1954_MONOMER or MetaCyc_GHN6_2137_MONOMER or MetaCyc_GHN6_2565_MONOMER or MetaCyc_GHN6_2940_MONOMER or MetaCyc_GHN6_3096_MONOMER or MetaCyc_GHN6_3523_MONOMER or MetaCyc_GHN6_3693_MONOMER or MetaCyc_GHN6_3934_MONOMER or MetaCyc_GHN6_4108_MONOMER or MetaCyc_GHN6_4389_MONOMER or MetaCyc_GHN6_4645_MONOMER or MetaCyc_GHN6_5087_MONOMER or MetaCyc_GHN6_5141_MONOMER or MetaCyc_GHN6_5286_MONOMER or MetaCyc_GHN6_5351_MONOMER or MetaCyc_GHN6_5420_MONOMER or MetaCyc_GHN6_6453_MONOMER or MetaCyc_GHN6_6501_MONOMER or MetaCyc_GHN6_6530_MONOMER or MetaCyc_GHN6_7125_MONOMER

39. primary_alcohol:NADP+ oxidoreductase, EC 1.1.1.2, 1.1.1.71
   H(+) + aldehyde + NADPH <-> NADP(+) + a primary alcohol  (intracellular)
   Genes: MetaCyc_GHN6_1909_MONOMER or MetaCyc_GHN6_1954_MONOMER or MetaCyc_GHN6_2137_MONOMER or MetaCyc_GHN6_2565_MONOMER or MetaCyc_GHN6_2940_MONOMER or MetaCyc_GHN6_3096_MONOMER or MetaCyc_GHN6_3523_MONOMER or MetaCyc_GHN6_3693_MONOMER or MetaCyc_GHN6_3934_MONOMER or MetaCyc_GHN6_4108_MONOMER or MetaCyc_GHN6_4389_MONOMER or MetaCyc_GHN6_4645_MONOMER or MetaCyc_GHN6_5087_MONOMER or MetaCyc_GHN6_5141_MONOMER or MetaCyc_GHN6_5286_MONOMER or MetaCyc_GHN6_5351_MONOMER or MetaCyc_GHN6_5420_MONOMER or MetaCyc_GHN6_6453_MONOMER or MetaCyc_GHN6_6501_MONOMER or MetaCyc_GHN6_6530_MONOMER or MetaCyc_GHN6_6922_MONOMER or MetaCyc_GHN6_7125_MONOMER
   KEGG R00625, R07328

40. Carboxylic-ester hydrolase, EC 3.1.1.1
   H(+) + fatty acid anion + a primary alcohol <-> carboxylic ester + H2O  (intracellular)
   Genes: MetaCyc_GHN6_1287_MONOMER or MetaCyc_GHN6_2509_MONOMER or MetaCyc_GHN6_3895_MONOMER or MetaCyc_GHN6_4248_MONOMER or MetaCyc_GHN6_4654_MONOMER or MetaCyc_GHN6_4772_MONOMER or MetaCyc_GHN6_5361_MONOMER or MetaCyc_GHN6_5675_MONOMER or MetaCyc_GHN6_7070_MONOMER
   KEGG R00630

41. MNXR62107_i, EC 1.8.1.-
   H2O + NAD(+) + a primary alcohol <-> H(+) + NADH(2-) + alkyl hydroperoxide  (intracellular)
   Genes: MetaCyc_GHN6_1212_MONOMER or MetaCyc_GHN6_1874_MONOMER or MetaCyc_GHN6_2621_MONOMER or MetaCyc_GHN6_3633_MONOMER or MetaCyc_GHN6_3747_MONOMER or MetaCyc_GHN6_3925_MONOMER or MetaCyc_GHN6_4382_MONOMER or MetaCyc_GHN6_5220_MONOMER or MetaCyc_GHN6_6682_MONOMER

42. MNXR61450_i, EC 1.11.1.15
   [protein]-disulfide + H2O + a primary alcohol <-> alkyl hydroperoxide + 2 peptidyl-cysteine  (intracellular)
   Genes: MetaCyc_GHN6_1220_MONOMER or MetaCyc_GHN6_4383_MONOMER or MetaCyc_GHN6_5233_MONOMER

43. MNXR63926_i, EC 1.11.1.15
   thioredoxin + alkyl hydroperoxide <-> thioredoxin disulfide + H2O + a primary alcohol  (intracellular)
   Genes: MetaCyc_GHN6_1220_MONOMER or MetaCyc_GHN6_4383_MONOMER or MetaCyc_GHN6_5233_MONOMER

44. Glycerophosphodiester glycerophosphohydrolase, EC 3.1.4.46
   H2O + glycerol 1-phosphodiester <-> H(+) + sn-glycerol 3-phosphate(2-) + a primary alcohol  (intracellular)
   Genes: MetaCyc_GHN6_801_MONOMER or MetaCyc_GHN6_818_MONOMER or MetaCyc_GHN6_5759_MONOMER
   KEGG R00857

45. MNXR61891_i, EC 3.2.1.31
   acceptor beta-D-glucuronoside + H2O <-> a primary alcohol + D-glucuronate  (intracellular)
   Genes: MetaCyc_GHN6_5699_MONOMER

46. phosphate-monoester phosphohydrolase, EC 3.1.3.1, 3.1.3.2
   a primary alcohol + phosphate <-> phosphate monoester (0) + H2O  (intracellular)
   Genes: MetaCyc_GHN6_5321_MONOMER
   KEGG R00626

47. MNXR61965_i, EC 5.3.1.12
   keto-D-fructuronate <-> D-glucuronate  (intracellular)
   Genes: MetaCyc_GHN6_5697_MONOMER

48. MNXR63900_i, EC 1.1.5.3
   L-glutamine residue + sn-glycerol 3-phosphate(2-) <-> an ubiquinol + glycerone phosphate  (intracellular)
   Genes: MetaCyc_GHN6_1249_MONOMER or MetaCyc_GHN6_5804_MONOMER

49. MNXR63948_i, EC 1.3.5.2, 1.3.99.11
   (S)-dihydroorotate + L-glutamine residue <-> an ubiquinol + orotate  (intracellular)
   Genes: MetaCyc_GHN6_1965_MONOMER

50. MNXR61449_i, EC 1.10.2.2
   2 a reduced c-type cytochrome + L-glutamine residue <-> an ubiquinol + 2 ferricytochrome c  (intracellular)
   Genes: MetaCyc_GHN6_1823_MONOMER

51. MNXR62271_i, EC 1.1.5.5
   ethanol + L-glutamine residue <-> an ubiquinol + acetaldehyde  (intracellular)
   Genes: MetaCyc_GHN6_1909_MONOMER or MetaCyc_GHN6_1954_MONOMER or MetaCyc_GHN6_2137_MONOMER or MetaCyc_GHN6_2565_MONOMER or MetaCyc_GHN6_2940_MONOMER or MetaCyc_GHN6_3096_MONOMER or MetaCyc_GHN6_3523_MONOMER or MetaCyc_GHN6_3693_MONOMER or MetaCyc_GHN6_3934_MONOMER or MetaCyc_GHN6_4108_MONOMER or MetaCyc_GHN6_4389_MONOMER or MetaCyc_GHN6_4645_MONOMER or MetaCyc_GHN6_5087_MONOMER or MetaCyc_GHN6_5141_MONOMER or MetaCyc_GHN6_5286_MONOMER or MetaCyc_GHN6_5351_MONOMER or MetaCyc_GHN6_5420_MONOMER or MetaCyc_GHN6_6453_MONOMER or MetaCyc_GHN6_6501_MONOMER or MetaCyc_GHN6_6530_MONOMER or MetaCyc_GHN6_7125_MONOMER

52. MNXR62045_i, EC 1.6.5.3
   5 H(+) + NADH(2-) + L-glutamine residue <-> 4 H(+) + an ubiquinol + NAD(+)  (intracellular)
   Genes: MetaCyc_GHN6_6307_MONOMER or MetaCyc_GHN6_6308_MONOMER or MetaCyc_GHN6_6309_MONOMER or MetaCyc_GHN6_6310_MONOMER or MetaCyc_GHN6_6311_MONOMER or MetaCyc_GHN6_6320_MONOMER or MetaCyc_GHN6_6576_MONOMER

53. MNXR63912_i, EC 1.6.5.3, 1.6.5.9
   H(+) + NADH(2-) + L-glutamine residue <-> an ubiquinol + NAD(+)  (intracellular)
   Genes: MetaCyc_GHN6_6311_MONOMER or MetaCyc_GHN6_6320_MONOMER

54. MNXR64189_i, EC 1.3.5.1
   succinate(2-) + L-glutamine residue <-> an ubiquinol + fumarate(2-)  (intracellular)
   Genes: MetaCyc_GHN6_2105_MONOMER or MetaCyc_GHN6_5835_MONOMER or MetaCyc_GHN6_5834_MONOMER

55. MNXR61470_i, EC 1.5.5.1
   a reduced electron-transfer flavoprotein + L-glutamine residue <-> an ubiquinol + an oxidized electron-transfer flavoprotein  (intracellular)
   Genes: MetaCyc_GHN6_4710_MONOMER

56. MNXR63940_i, EC 1.7.99.4
   nitrite + H2O + L-glutamine residue <-> an ubiquinol + nitrate  (intracellular)
   Genes: MetaCyc_GHN6_4682_MONOMER

57. MNXR63112_i, EC 1.3.8.7
   an oxidized electron-transfer flavoprotein + decanoyl-CoA <-> a reduced electron-transfer flavoprotein + trans-dec-2-enoyl-CoA  (intracellular)
   Genes: MetaCyc_GHN6_6586_MONOMER

58. MNXR62459_i, EC 1.3.8.7
   an oxidized electron-transfer flavoprotein + a medium-chain 2,3,4-saturated fatty acyl CoA <-> a reduced electron-transfer flavoprotein + a medium-chain trans-2,3-dehydroacyl-CoA  (intracellular)
   Genes: MetaCyc_GHN6_6586_MONOMER

59. MNXR61857_i, EC 1.3.8.-
   an oxidized electron-transfer flavoprotein + a 2,3,4-saturated fatty acyl CoA <-> a reduced electron-transfer flavoprotein + a trans-2-enoyl-CoA  (intracellular)
   Genes: MetaCyc_GHN6_6586_MONOMER

60. MNXR20180_i, EC 1.3.8.1
   crotonoyl-CoA(4-) + a reduced electron-transfer flavoprotein <-> an oxidized electron-transfer flavoprotein + butanoyl-CoA  (intracellular)

61. MNXR36760_i, EC 1.3.8.5
   an oxidized electron-transfer flavoprotein + 2-methylbutanoyl-CoA <-> a reduced electron-transfer flavoprotein + 2-methylbut-2-enoyl-CoA  (intracellular)

62. MNXR63858_i, EC 1.3.8.4
   an oxidized electron-transfer flavoprotein + isovaleryl-CoA <-> a reduced electron-transfer flavoprotein + 3-methylcrotonyl-CoA  (intracellular)

63. MNXR24757_i, EC 1.5.8.3
   H2O + an oxidized electron-transfer flavoprotein + sarcosine <-> a reduced electron-transfer flavoprotein + glycine + formaldehyde  (intracellular)

64. methanol:hydrogen-peroxide oxidoreductase, EC 1.11.1.21, 1.11.1.6, 1.11.1.7
   2 H2O + formaldehyde <-> methanol + hydrogen peroxide  (intracellular)
   Genes: FraEuI1c_2030 or FraEuI1c_6488 or FraEuI1c_2007
   KEGG R00602

65. MNXR21002_i, EC 3.1.1.1
   H(+) + methanol + indole-3-acetate <-> methyl indole-3-acetate + H2O  (intracellular)
   Genes: MetaCyc_GHN6_1287_MONOMER or MetaCyc_GHN6_2509_MONOMER or MetaCyc_GHN6_3895_MONOMER or MetaCyc_GHN6_4248_MONOMER or MetaCyc_GHN6_4654_MONOMER or MetaCyc_GHN6_4772_MONOMER or MetaCyc_GHN6_5361_MONOMER or MetaCyc_GHN6_5675_MONOMER or MetaCyc_GHN6_7070_MONOMER

66. MNXR62209_i, EC 3.1.1.1
   H2O + methyl (-)-jasmonate <-> H(+) + methanol + jasmonate  (intracellular)
   Genes: MetaCyc_GHN6_1287_MONOMER or MetaCyc_GHN6_2509_MONOMER or MetaCyc_GHN6_3895_MONOMER or MetaCyc_GHN6_4248_MONOMER or MetaCyc_GHN6_4654_MONOMER or MetaCyc_GHN6_4772_MONOMER or MetaCyc_GHN6_5361_MONOMER or MetaCyc_GHN6_5675_MONOMER or MetaCyc_GHN6_7070_MONOMER

67. MNXR24752_i, EC 3.1.1.1
   H(+) + methanol + salicylate <-> methyl salicylate + H2O  (intracellular)
   Genes: MetaCyc_GHN6_1287_MONOMER or MetaCyc_GHN6_2509_MONOMER or MetaCyc_GHN6_3895_MONOMER or MetaCyc_GHN6_4248_MONOMER or MetaCyc_GHN6_4654_MONOMER or MetaCyc_GHN6_4772_MONOMER or MetaCyc_GHN6_5361_MONOMER or MetaCyc_GHN6_5675_MONOMER or MetaCyc_GHN6_7070_MONOMER

68. MNXR21513_i, EC 3.1.1.85
   H(+) + a pimelyl-[acp] + methanol <-> a pimelyl-[acp] methyl ester + H2O  (intracellular)

69. MNXR21512_i, EC 1.3.1.10
   H(+) + an enoylpimelyl-[acp] methyl ester + NADPH <-> a pimelyl-[acp] methyl ester + NADP(+)  (intracellular)

70. MNXR20965_i, EC 1.1.1.100
   H(+) + a 3-oxo-cis-Δ7-tetradecenoyl-[acp] + NADPH <-> a 3R-hydroxy cis Δ7-tetradecenoyl-[acp] + NADP(+)  (intracellular)

71. MNXR20966_i, EC 4.2.1.59
   a 3R-hydroxy cis Δ7-tetradecenoyl-[acp] <-> a trans-Δ3-cis-Δ7-tetradecenoyl-[acp] + H2O  (intracellular)

72. MNXR20967_i, EC 1.3.1.10
   H(+) + a trans-Δ3-cis-Δ7-tetradecenoyl-[acp] + NADPH <-> a cis-Δ7-tetradecenoyl-[acp] + NADP(+)  (intracellular)

73. MNXR37316_i, EC 2.3.1.41
   a 3-oxo-cis-Δ9-hexadecenoyl-[acp] + CO(2) + holo-[acyl-carrier protein] <-> a cis-Δ7-tetradecenoyl-[acp] + a malonyl-[acp]  (intracellular)
   Genes: MetaCyc_GHN6_4288_MONOMER

74. MNXR37931_i
   a cis-Δ3-decenoyl-[acp] + a malonyl-[acp] <-> a 3-oxo-cis-Δ5-dodecenoyl-[acp] + CO(2) + holo-[acyl-carrier protein]  (intracellular)
   Genes: MetaCyc_GHN6_1204_MONOMER

75. MNXR24130_i, EC 1.1.1.100
   H(+) + a 3-oxo-cis-Δ5-dodecenoyl-[acp] + NADPH <-> a 3R-hydroxy cis Δ5-dodecenoyl-[acp] + NADP(+)  (intracellular)

76. MNXR24131_i, EC 4.2.1.59
   a trans-Δ3-cis-Δ5-dodecenoyl-[acp] + H2O <-> a 3R-hydroxy cis Δ5-dodecenoyl-[acp]  (intracellular)

77. MNXR20969_i, EC 1.1.1.100
   H(+) + a 3-oxo-cis-Δ9-hexadecenoyl-[acp] + NADPH <-> a 3R-hydroxy cis Δ9-hexadecenoyl-[acp] + NADP(+)  (intracellular)

78. MNXR20970_i, EC 4.2.1.59
   a 3R-hydroxy cis Δ9-hexadecenoyl-[acp] <-> a trans-Δ3-cis-Δ9-hexadecenoyl-[acp] + H2O  (intracellular)

79. MNXR19616_i, EC 1.1.1.100
   H(+) + NADPH + a 3-oxoacyl-[acp] <-> NADP(+) + a (3R)-3-hydroxyacyl-[acyl-carrier protein]  (intracellular)

80. MNXR19611_i, EC 4.2.1.59
   H2O + a trans-2-enoyl-[acyl-carrier protein] <-> a (3R)-3-hydroxyacyl-[acyl-carrier protein]  (intracellular)

81. MNXR20331_i, EC 1.3.1.10
   H(+) + a trans-2-enoyl-[acyl-carrier protein] + NADPH <-> NADP(+) + a 2,3,4-saturated fatty acyl-[acp]  (intracellular)

82. MNXR20330_i, EC 1.3.1.9
   H(+) + NADH(2-) + a trans-2-enoyl-[acyl-carrier protein] <-> a 2,3,4-saturated fatty acyl-[acp] + NAD(+)  (intracellular)

83. MNXR36837_i, EC 2.3.1.41
   CO(2) + a 3-oxoacyl-[acp] + holo-[acyl-carrier protein] <-> a 2,3,4-saturated fatty acyl-[acp] + a malonyl-[acp]  (intracellular)
   Genes: MetaCyc_GHN6_4288_MONOMER

84. MNXR19386_i, EC 2.3.1.180
   CoA + CO(2) + an acetoacetyl-[acp] <-> acetyl-CoA(4-) + a malonyl-[acp]  (intracellular)
   Genes: MetaCyc_GHN6_126_MONOMER or MetaCyc_GHN6_1206_MONOMER

85. MNXR62388_i, EC 2.3.1.180
   a 3-oxo-glutaryl-[acp] methyl ester + CoA + CO(2) <-> a malonyl-[acp] + malonyl-CoA methyl ester  (intracellular)
   Genes: MetaCyc_GHN6_126_MONOMER or MetaCyc_GHN6_1206_MONOMER

86. MNXR37884_i, EC 2.3.1.41
   CO(2) + a 3-oxo-myristoyl-[acp] + holo-[acyl-carrier protein] <-> a dodecanoyl-[acp] + a malonyl-[acp]  (intracellular)
   Genes: MetaCyc_GHN6_4288_MONOMER

87. MNXR37881_i, EC 2.3.1.41
   CO(2) + a 3-oxo-octanoyl-[acp] + holo-[acyl-carrier protein] <-> a malonyl-[acp] + a hexanoyl-[acp]  (intracellular)
   Genes: MetaCyc_GHN6_4288_MONOMER

88. MNXR24531_i, EC 2.3.1.41
   CoA + CO(2) + a 3-oxo-behenoyl-[acp] <-> icosanoyl-CoA(4-) + a malonyl-[acp]  (intracellular)
   Genes: MetaCyc_GHN6_1204_MONOMER or MetaCyc_GHN6_1234_MONOMER or MetaCyc_GHN6_1337_MONOMER or MetaCyc_GHN6_1338_MONOMER or MetaCyc_GHN6_1580_MONOMER or MetaCyc_GHN6_2139_MONOMER or MetaCyc_GHN6_3119_MONOMER or MetaCyc_GHN6_4285_MONOMER or MetaCyc_GHN6_4411_MONOMER or MetaCyc_GHN6_4788_MONOMER or MetaCyc_GHN6_4789_MONOMER or MetaCyc_GHN6_4288_MONOMER

89. MNXR37882_i, EC 2.3.1.41
   CO(2) + a 3-oxo-decanoyl-[acp] + holo-[acyl-carrier protein] <-> an octanoyl-[acp] + a malonyl-[acp]  (intracellular)
   Genes: MetaCyc_GHN6_4288_MONOMER

90. MNXR23950_i, EC 1.3.1.9
   H(+) + NADH(2-) + a trans oct-2-enoyl-[acp] <-> an octanoyl-[acp] + NAD(+)  (intracellular)

91. MNXR63989_i, EC 2.3.1.181
   an octanoyl-[acp] + lipoylprotein <-> a [lipoyl-carrier protein] N6-octanoyl-L-lysine + holo-[acyl-carrier protein]  (intracellular)
   Genes: MetaCyc_GHN6_1779_MONOMER

92. MNXR63990_i, EC 2.8.1.8
   2 5'-deoxyadenosine + 2 L-methionine zwitterion + a [lipoyl-carrier protein] N6-lipoyl-L-lysine <-> 2 S-adenosyl-L-methionine + a [lipoyl-carrier protein] N6-octanoyl-L-lysine + 2 hydrogen sulfide  (intracellular)
   Genes: MetaCyc_GHN6_1778_MONOMER

93. MNXR62756_i, EC 2.3.1.-
   a [glycine-cleavage complex H protein] N6-octanoyl-L-lysine + lipoylprotein <-> a [lipoyl-carrier protein] N6-octanoyl-L-lysine + glycine cleavage system lipoyl carrier  (intracellular)

94. MNXR63877_i
   ATP + octanoate + lipoylprotein <-> diphosphate(3-) + AMP + a [lipoyl-carrier protein] N6-octanoyl-L-lysine  (intracellular)

95. MNXR20224_i, EC 6.2.1.22
   acetate + ATP + a [citrate-lyase] (thiol form) <-> diphosphate(3-) + AMP + a [citrate-lyase] (acetyl form)  (intracellular)

96. MNXR19391_i, EC 2.3.1.49
   S-acetylphosphopantotheine(2-) + a [citrate-lyase] (thiol form) <-> D-pantetheine 4'-phosphate + a [citrate-lyase] (acetyl form)  (intracellular)

97. MNXR20227_i, EC 3.1.2.16
   6 H2O + a [citrate-lyase] (acetyl form) <-> 6 acetate + a [citrate-lyase] (thiol form)  (intracellular)

98. citrate oxaloacetate-lyase (forming acetate from the pro-S carboxymethyl group of citrate), EC 4.1.3.6
   citrate <-> acetate + oxaloacetate  (intracellular)
   Genes: FraEuI1c_0737 or FraEuI1c_5367 or FraEuI1c_6671 or FraEuI1c_2897 or FraEuI1c_3017 or FraEuI1c_3018 or FraEuI1c_7093 or FraEuI1c_7095
   KEGG R00362

99. O3-acetyl-L-serine:thiosulfate 2-amino-2-carboxyethyltransferase (reducing, L-cysteine-forming), EC 2.5.1.47, 2.5.1.49, 4.2.99.8
   H(+) + thioredoxin + trioxidosulfanidosulfate(1-) + O-acetyl-L-serine zwitterion <-> thioredoxin disulfide + acetate + L-cysteine zwitterion + HSO(3)(-)  (intracellular)
   Genes: FraEuI1c_5851 or FraEuI1c_4697
   KEGG R04859